iML1515-ROS (RamanLab/minRerouting): Transport, Inner Membrane (part 1 of 3)
Organism: Escherichia coli str. K-12 substr. MG1655
366 reactions and 299 genes.
The model file names no subsystems; reactions are grouped by the subsystem or pathway that their identifiers have in BiGG, VMH, KEGG or MetaCyc, so a group may be only a fragment of its pathway.

1. 1,2 diacylglycerol transport via flipping (periplasm to cytoplasm, n-C12:0)
   1,2-Diacyl-sn-glycerol (didodecanoyl, n-C12:0) [periplasm] => 1,2-Diacyl-sn-glycerol (didodecanoyl, n-C12:0) [cytosol]

2. 1,2 diacylglycerol transport via flipping (periplasm to cytoplasm, n-C14:0)
   1,2-Diacyl-sn-glycerol (ditetradecanoyl, n-C14:0) [periplasm] => 1,2-Diacyl-sn-glycerol (ditetradecanoyl, n-C14:0) [cytosol]

3. 1,2 diacylglycerol transport via flipping (periplasm to cytoplasm, n-C14:1)
   1,2-Diacyl-sn-glycerol (ditetradec-7-enoyl, n-C14:1) [periplasm] => 1,2-Diacyl-sn-glycerol (ditetradec-7-enoyl, n-C14:1) [cytosol]

4. 1,2 diacylglycerol transport via flipping (periplasm to cytoplasm, n-C16:0)
   1,2-Diacyl-sn-glycerol (dihexadecanoyl, n-C16:0) [periplasm] => 1,2-Diacyl-sn-glycerol (dihexadecanoyl, n-C16:0) [cytosol]

5. 1,2 diacylglycerol transport via flipping (periplasm to cytoplasm, n-C16:1)
   1,2-Diacyl-sn-glycerol (dihexadec-9-enoyl, n-C16:1) [periplasm] => 1,2-Diacyl-sn-glycerol (dihexadec-9-enoyl, n-C16:1) [cytosol]

6. 1,2 diacylglycerol transport via flipping (periplasm to cytoplasm, n-C18:0)
   1,2-Diacyl-sn-glycerol (dioctadecanoyl, n-C18:0) [periplasm] => 1,2-Diacyl-sn-glycerol (dioctadecanoyl, n-C18:0) [cytosol]

7. 1,2 diacylglycerol transport via flipping (periplasm to cytoplasm, n-C18:1)
   1,2-Diacyl-sn-glycerol (dioctadec-11-enoyl, n-C18:1) [periplasm] => 1,2-Diacyl-sn-glycerol (dioctadec-11-enoyl, n-C18:1) [cytosol]

8. (R)-Propane-1,2-diol facilitated transport (periplasm)
   (R)-Propane-1,2-diol [periplasm] <=> (R)-Propane-1,2-diol [cytosol]

9. (S)-Propane-1,2-diol facilitated transport (periplasm)
   (S)-Propane-1,2-diol [periplasm] <=> (S)-Propane-1,2-diol [cytosol]

10. 1,4-alpha-D-glucan transport via ABC system (periplasm)
   1,4-alpha-D-glucan [periplasm] + ATP [cytosol] + H2O [cytosol] => 1,4-alpha-D-glucan [cytosol] + ADP [cytosol] + H+ [cytosol] + Phosphate [cytosol]
   Genes: malG [b4032] and malE [b4034] and malK [b4035] and malF [b4033] Closed in the default model.

11. 2,3-diaminopropionate transport in via proton symport
   2,3-diaminopropionate [periplasm] + H+ [periplasm] => 2,3-diaminopropionate [cytosol] + H+ [cytosol]

12. Na+/ 2,3-Dioxo-L-gulonate symport (periplasm)
   2,3-Dioxo-L-gulonate [periplasm] + Sodium [periplasm] => 2,3-Dioxo-L-gulonate [cytosol] + Sodium [cytosol]
   Genes: yiaM [b3577] and yiaO [b3579] and yiaN [b3578]

13. 2-Acyl-sn-glycero-3-phosphatidate (n-C12:0) transporter via facilitated diffusion (periplasm)
   2-dodecanoyl-sn-glycerol 3-phosphate [periplasm] => 2-dodecanoyl-sn-glycerol 3-phosphate [cytosol]
   Genes: lplT [b2835]

14. 2-Acyl-sn-glycero-3-phosphatidate (n-C14:0) transporter via facilitated diffusion (periplasm)
   2-tetradecanoyl-sn-glycerol 3-phosphate [periplasm] => 2-tetradecanoyl-sn-glycerol 3-phosphate [cytosol]
   Genes: lplT [b2835]

15. 2-Acyl-sn-glycero-3-phosphatidate (n-C14:1) transporter via facilitated diffusion (periplasm)
   2-tetradec-7-enoyl-sn-glycerol 3-phosphate [periplasm] => 2-tetradec-7-enoyl-sn-glycerol 3-phosphate [cytosol]
   Genes: lplT [b2835]

16. 2-Acyl-sn-glycero-3-phosphatidate (n-C16:0) transporter via facilitated diffusion (periplasm)
   2-hexadecanoyl-sn-glycerol 3-phosphate [periplasm] => 2-hexadecanoyl-sn-glycerol 3-phosphate [cytosol]
   Genes: lplT [b2835]

17. 2-Acyl-sn-glycero-3-phosphatidate (n-C16:1) transporter via facilitated diffusion (periplasm)
   2-hexadec-9-enoyl-sn-glycerol 3-phosphate [periplasm] => 2-hexadec-9-enoyl-sn-glycerol 3-phosphate [cytosol]
   Genes: lplT [b2835]

18. 2-Acyl-sn-glycero-3-phosphatidate (n-C18:0) transporter via facilitated diffusion (periplasm)
   2-octadecanoyl-sn-glycerol 3-phosphate [periplasm] => 2-octadecanoyl-sn-glycerol 3-phosphate [cytosol]
   Genes: lplT [b2835]

19. 2-Acyl-sn-glycero-3-phosphatidate (n-C18:1) transporter via facilitated diffusion (periplasm)
   2-octadec-11-enoyl-sn-glycerol 3-phosphate [periplasm] => 2-octadec-11-enoyl-sn-glycerol 3-phosphate [cytosol]
   Genes: lplT [b2835]

20. 2-Acyl-sn-glycero-3-phosphoethanolamine (n-C12:0) transporter via facilitated diffusion (periplasm)
   2-Acyl-sn-glycero-3-phosphoethanolamine (n-C12:0) [periplasm] => 2-Acyl-sn-glycero-3-phosphoethanolamine (n-C12:0) [cytosol]
   Genes: lplT [b2835]

21. 2-Acyl-sn-glycero-3-phosphoethanolamine (n-C14:0) transporter via facilitated diffusion (periplasm)
   2-Acyl-sn-glycero-3-phosphoethanolamine (n-C14:0) [periplasm] => 2-Acyl-sn-glycero-3-phosphoethanolamine (n-C14:0) [cytosol]
   Genes: lplT [b2835]

22. 2-Acyl-sn-glycero-3-phosphoethanolamine (n-C14:1) transporter via facilitated diffusion (periplasm)
   2-Acyl-sn-glycero-3-phosphoethanolamine (n-C14:1) [periplasm] => 2-Acyl-sn-glycero-3-phosphoethanolamine (n-C14:1) [cytosol]
   Genes: lplT [b2835]

23. 2-Acyl-sn-glycero-3-phosphoethanolamine (n-C16:0) transporter via facilitated diffusion (periplasm)
   2-Acyl-sn-glycero-3-phosphoethanolamine (n-C16:0) [periplasm] => 2-Acyl-sn-glycero-3-phosphoethanolamine (n-C16:0) [cytosol]
   Genes: lplT [b2835]

24. 2-Acyl-sn-glycero-3-phosphoethanolamine (n-C16:1) transporter via facilitated diffusion (periplasm)
   2-Acyl-sn-glycero-3-phosphoethanolamine (n-C16:1) [periplasm] => 2-Acyl-sn-glycero-3-phosphoethanolamine (n-C16:1) [cytosol]
   Genes: lplT [b2835]

25. 2-Acyl-sn-glycero-3-phosphoethanolamine (n-C18:0) transporter via facilitated diffusion (periplasm)
   2-Acyl-sn-glycero-3-phosphoethanolamine (n-C18:0) [periplasm] => 2-Acyl-sn-glycero-3-phosphoethanolamine (n-C18:0) [cytosol]
   Genes: lplT [b2835]

26. 2-Acyl-sn-glycero-3-phosphoethanolamine (n-C18:1) transporter via facilitated diffusion (periplasm)
   2-Acyl-sn-glycero-3-phosphoethanolamine (n-C18:1) [periplasm] => 2-Acyl-sn-glycero-3-phosphoethanolamine (n-C18:1) [cytosol]
   Genes: lplT [b2835]

27. 2-Acyl-sn-glycero-3-phosphoglycerol (n-C12:0) transporter via facilitated diffusion (periplasm)
   2-Acyl-sn-glycero-3-phosphoglycerol (n-C12:0) [periplasm] => 2-Acyl-sn-glycero-3-phosphoglycerol (n-C12:0) [cytosol]
   Genes: lplT [b2835]

28. 2-Acyl-sn-glycero-3-phosphoglycerol (n-C14:0) transporter via facilitated diffusion (periplasm)
   2-Acyl-sn-glycero-3-phosphoglycerol (n-C14:0) [periplasm] => 2-Acyl-sn-glycero-3-phosphoglycerol (n-C14:0) [cytosol]
   Genes: lplT [b2835]

29. 2-Acyl-sn-glycero-3-phosphoglycerol (n-C14:1) transporter via facilitated diffusion (periplasm)
   2-Acyl-sn-glycero-3-phosphoglycerol (n-C14:1) [periplasm] => 2-Acyl-sn-glycero-3-phosphoglycerol (n-C14:1) [cytosol]
   Genes: lplT [b2835]

30. 2-Acyl-sn-glycero-3-phosphoglycerol (n-C16:0) transporter via facilitated diffusion (periplasm)
   2-Acyl-sn-glycero-3-phosphoglycerol (n-C16:0) [periplasm] => 2-Acyl-sn-glycero-3-phosphoglycerol (n-C16:0) [cytosol]
   Genes: lplT [b2835]

31. 2-Acyl-sn-glycero-3-phosphoglycerol (n-C16:1) transporter via facilitated diffusion (periplasm)
   2-Acyl-sn-glycero-3-phosphoglycerol (n-C16:1) [periplasm] => 2-Acyl-sn-glycero-3-phosphoglycerol (n-C16:1) [cytosol]
   Genes: lplT [b2835]

32. 2-Acyl-sn-glycero-3-phosphoglycerol (n-C18:0) transporter via facilitated diffusion (periplasm)
   2-Acyl-sn-glycero-3-phosphoglycerol (n-C18:0) [periplasm] => 2-Acyl-sn-glycero-3-phosphoglycerol (n-C18:0) [cytosol]
   Genes: lplT [b2835]

33. 2-Acyl-sn-glycero-3-phosphoglycerol (n-C18:1) transporter via facilitated diffusion (periplasm)
   2-Acyl-sn-glycero-3-phosphoglycerol (n-C18:1) [periplasm] => 2-Acyl-sn-glycero-3-phosphoglycerol (n-C18:1) [cytosol]
   Genes: lplT [b2835]

34. 2-Deoxy-D-glucose transport via PEP:Pyr PTS (periplasm)
   2 Deoxy D glucose [periplasm] + Phosphoenolpyruvate [cytosol] => 2 Deoxy D glucose 6 phosphate [cytosol] + Pyruvate [cytosol]
   Genes: ptsH [b2415] and manX [b1817] and manZ [b1819] and ptsI [b2416] and manY [b1818]

35. Pyruvate reversible transport via proton symport (periplasm)
   H+ [periplasm] + Pyruvate [periplasm] <=> H+ [cytosol] + Pyruvate [cytosol]

36. 3-hydroxypropionate transport via proton symport (periplasm)
   3-Hydroxypropanoate [cytosol] + H+ [cytosol] => 3-Hydroxypropanoate [periplasm] + H+ [periplasm]

37. P-aminobenzoyl glutamate:H+ symporter
   4-aminobenzoyl-glutamate [periplasm] + H+ [periplasm] <=> 4-aminobenzoyl-glutamate [cytosol] + H+ [cytosol]
   Genes: abgT [b1336]

38. 4-hydroxybenzoate transport out via antiporter
   4-Hydroxybenzoate [cytosol] + H+ [periplasm] => 4-Hydroxybenzoate [periplasm] + H+ [cytosol]
   Genes: aaeB [b3240] and aaeA [b3241]

39. 5-Dehydro-D-gluconate transport via proton symport, reversible (periplasm)
   5-Dehydro-D-gluconate [periplasm] + H+ [periplasm] => 5-Dehydro-D-gluconate [cytosol] + H+ [cytosol]
   Genes: idnT [b4265] Closed in the default model.

40. 5-Methylthio-D-ribose transport via proton symport (periplasm)
   5-Methylthio-D-ribose [cytosol] + H+ [cytosol] => 5-Methylthio-D-ribose [periplasm] + H+ [periplasm]

41. Acetoacetate transport via proton symport  (periplasm)
   Acetoacetate [periplasm] + H+ [periplasm] => Acetoacetate [cytosol] + H+ [cytosol]
   Genes: atoE [b2223] Closed in the default model.

42. Acetaldehyde reversible transport (periplasm)
   Acetaldehyde [periplasm] <=> Acetaldehyde [cytosol]
   Genes: none (spontaneous)

43. N-Acetyl-D-glucosamine transport via PEP:Pyr PTS  (periplasm)
   N-Acetyl-D-glucosamine [periplasm] + Phosphoenolpyruvate [cytosol] => N-Acetyl-D-glucosamine 6-phosphate [cytosol] + Pyruvate [cytosol]
   Genes: (ptsI [b2416] and crr [b2417] and ptsH [b2415] and ptsG [b1101]) or (ptsH [b2415] and ptsI [b2416] and nagE [b0679])

44. N-acetyl-D-mannosamine transport via PTS  (periplasm)
   N-Acetyl-D-mannosamine [periplasm] + Phosphoenolpyruvate [cytosol] => N-Acetyl-D-mannosamine 6-phosphate [cytosol] + Pyruvate [cytosol]
   Genes: ptsH [b2415] and manY [b1818] and ptsI [b2416] and manX [b1817] and manZ [b1819]

45. N-acetylmuramate transport via PEP:Pyr PTS (periplasm)
   N-Acetylmuramate [periplasm] + Phosphoenolpyruvate [cytosol] => N-acetylmuramate 6-phosphate [cytosol] + Pyruvate [cytosol]
   Genes: crr [b2417] and ptsI [b2416] and ptsH [b2415] and murP [b2429]

46. N-acetylneuraminate proton symport (periplasm)
   N-Acetylneuraminate [periplasm] + H+ [periplasm] => N-Acetylneuraminate [cytosol] + H+ [cytosol]
   Genes: nanT [b3224]

47. O-Acetyl-L-serine export via facilitated transport
   O-Acetyl-L-serine [cytosol] => O-Acetyl-L-serine [periplasm]
   Genes: eamB [b2578] or eamA [b1533]

48. Acetate reversible transport via proton symport (periplasm)
   Acetate [periplasm] + H+ [periplasm] <=> Acetate [cytosol] + H+ [cytosol]
   Genes: satP [b0010]

49. Na+/Acetate symport (periplasm)
   Acetate [periplasm] + Sodium [periplasm] => Acetate [cytosol] + Sodium [cytosol]
   Genes: actP [b4067]

50. Adenine transport via proton symport (reversible) (periplasm)
   Adenine [periplasm] + H+ [periplasm] <=> Adenine [cytosol] + H+ [cytosol]
   Genes: xanP [b3654] or adeP [b3714] or adeQ [b3664]

51. Adenosine transport in via proton symport (periplasm)
   Adenosine [periplasm] + H+ [periplasm] => Adenosine [cytosol] + H+ [cytosol]
   Genes: nupG [b2964] or nupC [b2393]

52. Adenosine transport in via proton symport (periplasm)
   Adenosine [periplasm] + H+ [periplasm] => Adenosine [cytosol] + H+ [cytosol]
   Genes: xapB [b2406] Closed in the default model.

53. Adenosylcobalamin transport via ABC system (periplasm)
   Adenosylcobalamin [periplasm] + ATP [cytosol] + H2O [cytosol] => Adenosylcobalamin [cytosol] + ADP [cytosol] + H+ [cytosol] + Phosphate [cytosol]
   Genes: btuD [b1709] and btuF [b0158] and btuC [b1711]

54. 2-oxoglutarate reversible transport via symport (periplasm)
   2-Oxoglutarate [periplasm] + H+ [periplasm] <=> 2-Oxoglutarate [cytosol] + H+ [cytosol]
   Genes: kgtP [b2587]

55. D-alanyl-D-alanine (DalaDala) transport via ABC system (periplasm)
   D-Alanyl-D-alanine [periplasm] + ATP [cytosol] + H2O [cytosol] => ADP [cytosol] + D-Alanyl-D-alanine [cytosol] + H+ [cytosol] + Phosphate [cytosol]
   Genes: (dppA [b3544] and dppC [b3542] and dppB [b3543] and dppF [b3540] and dppD [b3541]) or (ddpA [b1487] and ddpB [b1486] and ddpF [b1483] and ddpC [b1485] and ddpD [b1484])

56. Allantoin transport in via proton symport (periplasm)
   Allantoin [periplasm] + H+ [periplasm] <=> Allantoin [cytosol] + H+ [cytosol]
   Genes: allW [b0511]

57. D-allose transport via ABC system (periplasm)
   D-Allose [periplasm] + ATP [cytosol] + H2O [cytosol] => ADP [cytosol] + D-Allose [cytosol] + H+ [cytosol] + Phosphate [cytosol]
   Genes: alsA [b4087] and alsB [b4088] and alsC [b4086]

58. Aerobactin transport via ABC system (periplasm)
   Aerobactin [periplasm] + ATP [cytosol] + H2O [cytosol] => ADP [cytosol] + Aerobactin [cytosol] + H+ [cytosol] + Phosphate [cytosol]
   Genes: fhuC [b0151] and fhuB [b0153] and fhuD [b0152]

59. Arbutin transport via PEP:Pyr PTS (periplasm)
   Arbutin [periplasm] + Phosphoenolpyruvate [cytosol] => Arbutin 6-phosphate [cytosol] + Pyruvate [cytosol]
   Genes: (bglF [b3722] and ptsI [b2416] and ptsH [b2415]) or (ascF [b2715] and ptsI [b2416] and ptsH [b2415])

60. L-ascorbate transport via PEP:Pyr PTS (periplasm)
   L-Ascorbate [periplasm] + Phosphoenolpyruvate [cytosol] => L-ascorbate-6-phosphate [cytosol] + Pyruvate [cytosol]
   Genes: ulaC [b4195] and ulaA [b4193] and ptsH [b2415] and ptsI [b2416] and ulaB [b4194]

61. L-asparagine reversible transport via proton symport (periplasm)
   L-Asparagine [periplasm] + H+ [periplasm] <=> L-Asparagine [cytosol] + H+ [cytosol]
   Genes: ansP [b1453]

62. Arsenite efflux via ATP hydrolysis (periplasm), EC 3.6.3.16
   Arsenite [cytosol] + ATP [cytosol] + H2O [cytosol] => ADP [cytosol] + Arsenite [periplasm] + H+ [cytosol] + Phosphate [cytosol]
   Genes: arsB [b3502]

63. L-aspartate transport via ABC system (periplasm), EC 3.6.3.21
   L-Aspartate [periplasm] + ATP [cytosol] + H2O [cytosol] => ADP [cytosol] + L-Aspartate [cytosol] + H+ [cytosol] + Phosphate [cytosol]
   Genes: gltJ [b0654] and gltL [b0652] and gltI [b0655] and gltK [b0653] Closed in the default model.

64. L-aspartate uptake via facillitated diffusion
   L-Aspartate [periplasm] <=> L-Aspartate [cytosol]
   Genes: dauA [b1206]

65. Succinate:aspartate antiporter (periplasm)
   L-Aspartate [periplasm] + Succinate [cytosol] <=> L-Aspartate [cytosol] + Succinate [periplasm]
   Genes: dcuA [b4138] or dcuB [b4123] or dcuC [b0621]

66. Succinate transport via diffusion in (periplasm)
   Succinate [periplasm] <=> Succinate [cytosol]
   Genes: dauA [b1206]

67. Citrate transport via succinate antiport (periplasm)
   Citrate [periplasm] + Succinate [cytosol] => Citrate [cytosol] + Succinate [periplasm]
   Genes: citT [b0612] Closed in the default model.

68. Citrate transport out via proton antiport (periplasm)
   Citrate [cytosol] + H+ [periplasm] => Citrate [periplasm] + H+ [cytosol]

69. Succinate transport via proton symport (2 H) (periplasm)
   2 H+ [periplasm] + Succinate [periplasm] => 2 H+ [cytosol] + Succinate [cytosol]
   Genes: dctA [b3528] or satP [b0010]

70. Succinate:fumarate antiporter (periplasm)
   Fumarate [periplasm] + Succinate [cytosol] <=> Fumarate [cytosol] + Succinate [periplasm]
   Genes: dcuB [b4123] or dcuC [b0621] or dcuA [b4138]

71. Fumarate transport via diffusion in (periplasm)
   Fumarate [periplasm] <=> Fumarate [cytosol]
   Genes: dauA [b1206]

72. Succintate transport via proton symport (3 H) (periplasm)
   3 H+ [periplasm] + Succinate [periplasm] => 3 H+ [cytosol] + Succinate [cytosol]
   Genes: dcuB [b4123] or dcuA [b4138]

73. Succinate:malate antiporter (periplasm)
   L-Malate [periplasm] + Succinate [cytosol] <=> L-Malate [cytosol] + Succinate [periplasm]
   Genes: dcuA [b4138] or dcuB [b4123] or dcuC [b0621]

74. L-malate transport out via proton antiport (periplasm)
   H+ [periplasm] + L-Malate [cytosol] => H+ [cytosol] + L-Malate [periplasm]

75. Malate transport via proton symport (2 H) (periplasm)
   2 H+ [periplasm] + L-Malate [periplasm] => 2 H+ [cytosol] + L-Malate [cytosol]
   Genes: dctA [b3528] Closed in the default model.

76. Malate transport via proton symport (3 H) (periplasm)
   3 H+ [periplasm] + L-Malate [periplasm] => 3 H+ [cytosol] + L-Malate [cytosol]
   Genes: dcuB [b4123] or dcuA [b4138]

77. Tartrate/succinate antiporter (periplasm)
   Succinate [cytosol] + L-tartrate [periplasm] <=> Succinate [periplasm] + L-tartrate [cytosol]
   Genes: ttdT [b3063]

78. Succinate:D-tartrate antiporter (periplasm)
   Succinate [cytosol] + D-tartrate [periplasm] => Succinate [periplasm] + D-tartrate [cytosol]
   Genes: dcuB [b4123] Closed in the default model.

79. Aspartate transport via proton symport (2 H) (periplasm)
   L-Aspartate [periplasm] + 2 H+ [periplasm] => L-Aspartate [cytosol] + 2 H+ [cytosol]
   Genes: dctA [b3528] Closed in the default model.

80. L-asparate transport via proton symport (3 H) (periplasm)
   L-Aspartate [periplasm] + 3 H+ [periplasm] => L-Aspartate [cytosol] + 3 H+ [cytosol]
   Genes: dcuA [b4138] or dcuB [b4123]

81. L-aspartate transport in via proton symport (periplasm)
   L-Aspartate [periplasm] + H+ [periplasm] => L-Aspartate [cytosol] + H+ [cytosol]
   Genes: gltP [b4077]

82. Beta-alanine transport in via proton symport (periplasm)
   Beta-Alanine [periplasm] + H+ [periplasm] => Beta-Alanine [cytosol] + H+ [cytosol]
   Genes: cycA [b4208]

83. Biotin transport via proton symport (periplasm)
   Biotin [periplasm] + H+ [periplasm] => Biotin [cytosol] + H+ [cytosol]

84. Butanesulfonate transport via ABC system (periplasm)
   ATP [cytosol] + Butanesulfonate [periplasm] + H2O [cytosol] => ADP [cytosol] + Butanesulfonate [cytosol] + H+ [cytosol] + Phosphate [cytosol]
   Genes: (ssuC [b0934] and ssuB [b0933] and ssuA [b0936]) or (tauB [b0366] and tauA [b0365] and tauC [b0367])

85. Butyrate transport via proton symport, reversible (periplasm)
   Butyrate (n-C4:0) [periplasm] + H+ [periplasm] => Butyrate (n-C4:0) [cytosol] + H+ [cytosol]
   Genes: atoE [b2223] Closed in the default model.

86. Cobinamide transport via ABC system (uptake, periplasm), EC 3.6.3.33
   ATP [cytosol] + Cobinamide [periplasm] + H2O [cytosol] => ADP [cytosol] + Cobinamide [cytosol] + H+ [cytosol] + Phosphate [cytosol]
   Genes: btuC [b1711] and btuF [b0158] and btuD [b1709]

87. Cob(1)alamin transport via ABC system (periplasm), EC 3.6.3.33
   ATP [cytosol] + Cob(I)alamin [periplasm] + H2O [cytosol] => ADP [cytosol] + Cob(I)alamin [cytosol] + H+ [cytosol] + Phosphate [cytosol]
   Genes: btuD [b1709] and btuF [b0158] and btuC [b1711]

88. Cellobiose transport via PEPPyr PTS
   Cellobiose [extracellular space] + Phosphoenolpyruvate [cytosol] => 6-Phospho-beta-D-glucosyl-(1,4)-D-glucose [cytosol] + Pyruvate [cytosol]
   Genes: (ascF [b2715] and ptsI [b2416] and ptsH [b2415]) or (ptsI [b2416] and (chbB [b1738] and chbC [b1737] and chbA [b1736]) and ptsH [b2415])

89. L-Cysteinylglycine (Cys-Gly) transport via ABC system (periplasm)
   ATP [cytosol] + Cys Gly [periplasm] + H2O [cytosol] => ADP [cytosol] + Cys Gly [cytosol] + H+ [cytosol] + Phosphate [cytosol]
   Genes: dppA [b3544] and dppC [b3542] and dppB [b3543] and dppF [b3540] and dppD [b3541]

90. Methane Transport(periplasm)
   Methane [cytosol] => Methane [periplasm]

91. Cholate transport via proton antiport
   Cholate c [cytosol] + H+ [periplasm] => Cholate c [periplasm] + H+ [cytosol]
   Genes: mdtM [b4337]

92. Chitobiose transport via PEP:Pyr PTS (periplasm)
   N,N'-diacetylchitobiose [periplasm] + Phosphoenolpyruvate [cytosol] => Diacetylchitobiose-6-phosphate [cytosol] + Pyruvate [cytosol]
   Genes: (chbB [b1738] and chbC [b1737] and chbA [b1736]) and ptsH [b2415] and ptsI [b2416]

93. CO2 transporter via diffusion (periplasm)
   CO2 [periplasm] <=> CO2 [cytosol]
   Genes: none (spontaneous)

94. Coprogen transport via ABC system (periplasm)
   ATP [cytosol] + Coprogen [periplasm] + H2O [cytosol] => ADP [cytosol] + Coprogen [cytosol] + H+ [cytosol] + Phosphate [cytosol]
   Genes: fhuC [b0151] and fhuB [b0153] and fhuD [b0152]

95. L-carnitine transport via ABC system (periplasm)
   ATP [cytosol] + L-Carnitine [periplasm] + H2O [cytosol] => ADP [cytosol] + L-Carnitine [cytosol] + H+ [cytosol] + Phosphate [cytosol]
   Genes: proX [b2679] and proV [b2677] and proW [b2678]

96. L-carnitine outward transport (H+ antiport)
   L-Carnitine [periplasm] + H+ [periplasm] => L-Carnitine [cytosol] + H+ [cytosol]
   Genes: proP [b4111] Closed in the default model.

97. Carnitine/butyrobetaine antiporter (periplasm)
   L-Carnitine [periplasm] + Gamma-butyrobetaine [cytosol] => L-Carnitine [cytosol] + Gamma-butyrobetaine [periplasm]
   Genes: caiT [b0040] Closed in the default model.

98. Cytosine transport in via proton symport (periplasm)
   Cytosine [periplasm] + H+ [periplasm] => Cytosine [cytosol] + H+ [cytosol]
   Genes: codB [b0336]

99. Crotonobetaine transport via ABC system (periplasm)
   ATP [cytosol] + Crotonobetaine [periplasm] + H2O [cytosol] => ADP [cytosol] + Crotonobetaine [cytosol] + H+ [cytosol] + Phosphate [cytosol]
   Genes: proW [b2678] and proV [b2677] and proX [b2679]

100. Cronobetaine outward transport (H+ antiport)
   Crotonobetaine [periplasm] + H+ [periplasm] => Crotonobetaine [cytosol] + H+ [cytosol]
   Genes: proP [b4111] Closed in the default model.

101. Copper transport out via permease (no H+)
   Cu+ [cytosol] => Cu+ [periplasm]
   Genes: mscL [b3291] or mscK [b0465] or ynaI [b1330] or ybdG [b0577] or mscM [b4159] or mscS [b2924] or ybiO [b0808]

102. Cyanate transport via proton symport (periplasm)
   Cyanate [periplasm] + H+ [periplasm] => Cyanate [cytosol] + H+ [cytosol]
   Genes: cynX [b0341] Closed in the default model.

103. D-cysteine uptake via ABC system (periplasm)
   ATP [cytosol] + D-Cysteine [periplasm] + H2O [cytosol] => ADP [cytosol] + D-Cysteine [cytosol] + H+ [cytosol] + Phosphate [cytosol]

104. Cystine efflux transport
   L Cystine [cytosol] => L Cystine [periplasm]
   Genes: yijE [b3943]

105. Cytidine transport in via proton symport (periplasm)
   Cytidine [periplasm] + H+ [periplasm] => Cytidine [cytosol] + H+ [cytosol]
   Genes: nupC [b2393] or nupG [b2964]

106. Cytidine transport in via proton symport (periplasm)
   Cytidine [periplasm] + H+ [periplasm] => Cytidine [cytosol] + H+ [cytosol]
   Genes: xapB [b2406] Closed in the default model.

107. Deoxyadenosine transport in via proton symport (periplasm)
   Deoxyadenosine [periplasm] + H+ [periplasm] => Deoxyadenosine [cytosol] + H+ [cytosol]
   Genes: nupC [b2393] or nupG [b2964]

108. D-alanine transport in via proton symport (periplasm)
   D-Alanine [periplasm] + H+ [periplasm] => D-Alanine [cytosol] + H+ [cytosol]
   Genes: cycA [b4208]

109. M-diaminopimelic acid ABC transport (periplasm)
   Meso-2,6-Diaminoheptanedioate [periplasm] + ATP [cytosol] + H2O [cytosol] => Meso-2,6-Diaminoheptanedioate [cytosol] + ADP [cytosol] + H+ [cytosol] + Phosphate [cytosol]

110. Deoxycytidine transport in via proton symport (periplasm)
   Deoxycytidine [periplasm] + H+ [periplasm] => Deoxycytidine [cytosol] + H+ [cytosol]
   Genes: nupC [b2393] or nupG [b2964]

111. 2-dehydro-3-deoxy-D-gluconate transport via proton symport, reversible (periplasm)
   2-Dehydro-3-deoxy-D-gluconate [periplasm] + H+ [periplasm] => 2-Dehydro-3-deoxy-D-gluconate [cytosol] + H+ [cytosol]
   Genes: kdgT [b3909] Closed in the default model.

112. Deoxyguanosine transport in via proton symport (periplasm)
   Deoxyguanosine [periplasm] + H+ [periplasm] => Deoxyguanosine [cytosol] + H+ [cytosol]
   Genes: nupG [b2964]

113. Dihydroxyacetone transport via facilitated diffusion (periplasm)
   Dihydroxyacetone [periplasm] <=> Dihydroxyacetone [cytosol]

114. 2,3-dihydroxypropane 1-sulfonate transporter
   2,3-Dihydroxypropane-1-sulfonate [cytosol] => 2,3-Dihydroxypropane-1-sulfonate [periplasm]
   Genes: yihP [b3877]

115. Deoxyinosine transport in via proton symport (periplasm)
   Deoxyinosine [periplasm] + H+ [periplasm] => Deoxyinosine [cytosol] + H+ [cytosol]
   Genes: nupG [b2964]

116. Dimethyl sulfoxide transport via diffusion (periplasm)
   Dimethyl sulfoxide [periplasm] <=> Dimethyl sulfoxide [cytosol]
   Genes: none (spontaneous)

117. D-serine transport in via proton symport (periplasm)
   H+ [periplasm] + D-Serine [periplasm] => H+ [cytosol] + D-Serine [cytosol]
   Genes: cycA [b4208]

118. Deoxyuridine transport in via proton symport (periplasm)
   Deoxyuridine [periplasm] + H+ [periplasm] => Deoxyuridine [cytosol] + H+ [cytosol]
   Genes: nupC [b2393] or nupG [b2964]

119. D-xylonate reversible tranposrt (periplasm)
   D-Xylonate [periplasm] <=> D-Xylonate [cytosol]

120. D-lactate transport via proton symport (periplasm)
   H+ [periplasm] + D-Lactate [periplasm] <=> H+ [cytosol] + D-Lactate [cytosol]
   Genes: lldP [b3603] or glcA [b2975]

121. Ethanolamine transport in via proton symport
   Ethanolamine [periplasm] + H+ [periplasm] => Ethanolamine [cytosol] + H+ [cytosol]

122. Ethanesulfonate transport via ABC system (periplasm)
   ATP [cytosol] + Ethanesulfonate [periplasm] + H2O [cytosol] => ADP [cytosol] + Ethanesulfonate [cytosol] + H+ [cytosol] + Phosphate [cytosol]
   Genes: ssuC [b0934] and ssuB [b0933] and ssuA [b0936]

123. Ethanol reversible transport via diffusion (periplasm)
   Ethanol [periplasm] <=> Ethanol [cytosol]
   Genes: none (spontaneous)

124. Fructose-6-phosphate transport via phosphate antiport (periplasm)
   D-Fructose 6-phosphate [periplasm] + 2 Phosphate [cytosol] => D-Fructose 6-phosphate [cytosol] + 2 Phosphate [periplasm]
   Genes: uhpT [b3666] Closed in the default model.

125. FAD transporter, periplasm
   FAD [cytosol] => FAD [periplasm]
   Genes: yeeO [b1985]

126. Formaldehyde transport via diffusion (periplasm)
   Formaldehyde [periplasm] <=> Formaldehyde [cytosol]
   Genes: none (spontaneous)

127. Enterochelin transport (secretion)
   Enterochelin [cytosol] + H+ [periplasm] => Enterochelin [periplasm] + H+ [cytosol]
   Genes: entS [b0591]

128. FMN transporter, periplasm
   FMN [cytosol] => FMN [periplasm]
   Genes: yeeO [b1985]

129. Fructoselysine transport via proton symport (periplasm)
   Fructoselysine [periplasm] + H+ [periplasm] => Fructoselysine [cytosol] + H+ [cytosol]
   Genes: frlA [b3370]

130. D-fructuronate transport via proton symport, reversible (periplasm)
   D-Fructuronate [periplasm] + H+ [periplasm] <=> D-Fructuronate [cytosol] + H+ [cytosol]
   Genes: gntP [b4321]

131. Fructose transport via PEP:Pyr PTS (f6p generating) (periplasm)
   D-Fructose [periplasm] + Phosphoenolpyruvate [cytosol] => D-Fructose 6-phosphate [cytosol] + Pyruvate [cytosol]
   Genes: manY [b1818] and manX [b1817] and ptsI [b2416] and manZ [b1819] and ptsH [b2415]